Drug metabolism in Escherichia coli W26
Subsystem of AGORA2 Escherichia coli W26, a genome-scale metabolic model of Escherichia coli W26, version 2.01. It holds 185 reactions and 4 genes.

1. 1-hydroxy S-ibuprofen beta-glucuronidase
   1-hydroxy S-ibuprofen-glucuronide + H2O -> 1-hydroxy S-ibuprofen + D-glucuronate + H+  (cytosol)
   Genes: 1090926.6.4372_56.peg

2. 1-OH-midazolam-glucuronide beta-glucuronidase
   1-OH-midazolam-glucuronide + H2O -> 1-OH-midazolam + D-glucuronate  (cytosol)
   Genes: 1090926.6.4372_56.peg

3. 2-hydroxy-atorvastatin-acyl-glucuronide beta-glucuronidase
   2-hydroxy-atorvastatin-acyl-glucuronide + H2O -> 2-hydroxy-atorvastatin-acid / ortho-hydroxy-atorvastatin acid + D-glucuronate + H+  (cytosol)
   Genes: 1090926.6.4372_56.peg

4. 2-hydroxy-atorvastatin-lactone-glucuronide beta-glucuronidase
   2-hydroxy-atorvastatin-lactone-glucuronide + H2O -> 2-hydroxy-atorvastatin-lactone / ortho-hydroxy-atorvastatin lactone + D-glucuronate  (cytosol)
   Genes: 1090926.6.4372_56.peg

5. 2-hydroxy-S-ibuprofen beta-glucuronidase
   2-hydroxy S-ibuprofen-glucuronide + H2O -> 2-hydroxy-S-ibuprofen + D-glucuronate + H+  (cytosol)
   Genes: 1090926.6.4372_56.peg

6. 2-Hydroxy Carbamazepine Glucuronide beta-glucuronidase
   2-Hydroxy Carbamazepine Glucuronide + H2O -> 2-Hydroxycarbamazepine + D-glucuronate  (cytosol)
   Genes: 1090926.6.4372_56.peg

7. 2-Hydroxymetronidazole Glucuronide beta-glucuronidase
   2-Hydroxymetronidazole Glucuronide + H2O -> 2-Hydroxymetronidazole + D-glucuronate  (cytosol)
   Genes: 1090926.6.4372_56.peg

8. 3-hydroxy S-ibuprofen beta-glucuronidase
   3-hydroxy S-ibuprofen-glucuronide + H2O -> 3-hydroxy S-ibuprofen + D-glucuronate + H+  (cytosol)
   Genes: 1090926.6.4372_56.peg

9. 3-Hydroxy Carbamazepine Glucuronide beta-glucuronidase
   3-Hydroxy Carbamazepine Glucuronide + H2O -> 3-Hydroxycarbamazepine + D-glucuronate  (cytosol)
   Genes: 1090926.6.4372_56.peg

10. 3-Hydroxydesloratadine Glucuronide beta-glucuronidase
   3-Hydroxydesloratadine Glucuronide + H2O -> 3-Hydroxydesloratadine + D-glucuronate  (cytosol)
   Genes: 1090926.6.4372_56.peg

11. 3-Hydroxy N-Desethylamiodarone Glucuronide (3-Hydroxy_MDEA_Glc) (M15) beta-glucuronidase
   3-Hydroxy N-Desethylamiodarone Glucuronide (3-Hydroxy_MDEA_Glc) (M15) + H2O -> 3-Hydroxy N-Desethylamiodarone (3-Hydroxy_MDEA) (M8) + D-glucuronate  (cytosol)
   Genes: 1090926.6.4372_56.peg

12. 3-Hydroxymorphinan O-Glucuronide beta-glucuronidase
   3-Hydroxymorphinan O-Glucuronide + H2O -> 3-Hydroxymorphinan + D-glucuronate  (cytosol)
   Genes: 1090926.6.4372_56.peg

13. 4-Dehydroxytempol 1-O-Glucuronide beta-glucuronidase
   4-Dehydroxytempol 1-O-Glucuronide + H2O -> 4-Dehydroxytempol + D-glucuronate + H+  (cytosol)
   Genes: 1090926.6.4372_56.peg

14. 4-OH-midazolam-glucuronide beta-glucuronidase
   4-OH-midazolam-glucuronide + H2O -> 4-OH-midazolam + D-glucuronate  (cytosol)
   Genes: 1090926.6.4372_56.peg

15. 4-Hydroxydiclofenac Glucuronide beta-glucuronidase
   4-Hydroxydiclofenac Glucuronide + H2O -> 4-Hydroxydiclofenac + D-glucuronate + H+  (cytosol)
   Genes: 1090926.6.4372_56.peg

16. 4-Hydroxybenzyl Ketoprofen Glucuronide beta-glucuronidase
   4-Hydroxybenzyl Ketoprofen Glucuronide + H2O -> 4-Hydroxybenzyl Ketoprofen + D-glucuronate + H+  (cytosol)
   Genes: 1090926.6.4372_56.peg

17. 4-Hydroxy Levamisole Glucuronide beta-glucuronidase
   4-Hydroxy Levamisole Glucuronide + H2O -> 4-Hydroxy Levamisole (M1) + D-glucuronate  (cytosol)
   Genes: 1090926.6.4372_56.peg

18. 4-Hydroxymethamphetamine Glucuronide beta-glucuronidase
   4-Hydroxymethamphetamine Glucuronide + H2O -> 4-Hydroxymethamphetamine + D-glucuronate + H+  (cytosol)
   Genes: 1090926.6.4372_56.peg

19. 4-Hydroxypropranolol Glucuronide beta-glucuronidase
   4-Hydroxypropranolol Glucuronide + H2O -> 4-Hydroxypropanolol + D-glucuronate  (cytosol)
   Genes: 1090926.6.4372_56.peg

20. 4-Hydroxy Triazolam Glucuronide beta-glucuronidase
   4-Hydroxy Triazolam Glucuronide + H2O -> 4-Hydroxytriazolam + D-glucuronate  (cytosol)
   Genes: 1090926.6.4372_56.peg

21. 4-Hydroxyvoriconazole Glucuronide beta-glucuronidase
   4-Hydroxyvoriconazole Glucuronide + H2O -> 4-Hydroxyvoriconazole + D-glucuronate + H+  (cytosol)
   Genes: 1090926.6.4372_56.peg

22. Dihydrouracil Dehydrogenase (NADP) (5,6-dihydro-fluorouracil)
   5,6-Dihydro-5-fluorouracil + NADP+ <-> 5-Fluorouracil + H+ + NADPH  (cytosol)
   Genes: 1090926.6.2509_36.peg

23. 5-hydroxy-fluvastatin-glucuronide beta-glucuronidase
   5-hydroxy-fluvastatin-glucuronide + H2O -> 5-hydroxy-fluvastatin + D-glucuronate  (cytosol)
   Genes: 1090926.6.4372_56.peg

24. 5-Hydroxy-Sulfapyridine-O-Glucuronide beta-glucuronidase
   5-Hydroxy-Sulfapyridine-O-Glucuronide + H2O -> 5-Hydroxy-Sulfapyridine + D-glucuronate + H+  (cytosol)
   Genes: 1090926.6.4372_56.peg

25. 6-beta-OH-gliclazide-glucuronide beta-glucuronidase
   6-beta-OH-gliclazide-glucuronide + H2O -> 6-beta-OH-gliclazide + D-glucuronate  (cytosol)
   Genes: 1090926.6.4372_56.peg

26. 6-hydroxy-fluvastatin-glucuronide beta-glucuronidase
   6-hydroxy-fluvastatin-glucuronide + H2O -> 6-hydroxy-fluvastatin + D-glucuronate  (cytosol)
   Genes: 1090926.6.4372_56.peg

27. 7-beta-OH-gliclazide beta-glucuronidase
   7-beta-OH-gliclazide-glucuronide + H2O -> 7-beta-OH-gliclazide + D-glucuronate  (cytosol)
   Genes: 1090926.6.4372_56.peg

28. 7-hydroxy-Efavirenz Glucuronide beta-glucuronidase
   7-hydroxy-Efavirenz Glucuronide + H2O -> 7-hydroxy-Efavirenz + D-glucuronate + H+  (cytosol)
   Genes: 1090926.6.4372_56.peg

29. 8 14-Dihydroxyefavirenz Glucuronide beta-glucuronidase
   8,14-Dihydroxyefavirenz Glucuronide + H2O -> 8,14-Dihydroxyefavirenz + D-glucuronate + H+  (cytosol)
   Genes: 1090926.6.4372_56.peg

30. 8-hydroxy-Efavirenz Glucuronide beta-glucuronidase
   8-hydroxy-Efavirenz Glucuronide + H2O -> 8-hydroxy-Efavirenz + D-glucuronate + H+  (cytosol)
   Genes: 1090926.6.4372_56.peg

31. 5-aminosalicylic acid acetylation
   5-Aminosalicylic Acid (Mesalamine) + Acetyl-CoA -> N-Acetyl-5-Aminosalicylic Acid + CoA  (cytosol)
   Genes: 1090926.6.4245_48.peg

32. Acetaminophen glucuronide beta-glucuronidase
   Acetaminophen glucuronide + H2O -> acetaminophen/ paracetamol + D-glucuronate  (cytosol)
   Genes: 1090926.6.4372_56.peg

33. Acetaminophen Glucuronide beta-glucuronidase
   Acetaminophen Glucuronide + H2O -> acetaminophen/ paracetamol + D-glucuronate  (cytosol)
   Genes: 1090926.6.4372_56.peg

34. Acetyl 4-Aminobenzoylglycine Glucuronide beta-glucuronidase
   Acetyl 4-Aminobenzoylglycine Glucuronide + H2O -> Acetyl 4-Aminobenzoylglycine + D-glucuronate  (cytosol)
   Genes: 1090926.6.4372_56.peg

35. Glycerone Phosphate Phosphohydrolase (Fostamatinib), periplasmatic
   O2 [periplasm] + R788 (Fostamatinib) [periplasm] -> CO2 [periplasm] + H+ [cytosol] + phosphate [cytosol] + R406 [periplasm]

36. 4-Hydroxyalprazolam Glucuronide beta-glucuronidase
   4-Hydroxyalprazolam Glucuronide + H2O -> 4-Hydroxyalprazolam + D-glucuronate  (cytosol)
   Genes: 1090926.6.4372_56.peg

37. Alpha-Hydroxyalprazolam Glucuronide beta-glucuronidase
   Alpha-Hydroxyalprazolam Glucuronide + H2O -> Alpha-Hydroxyalprazolam + D-glucuronate  (cytosol)
   Genes: 1090926.6.4372_56.peg

38. Desmethylalfentanil Glucuronide (AM14 Glucuronide) beta-glucuronidase
   Desmethylalfentanil Glucuronide (AM14 Glucuronide) + H2O -> Desmethylalfentanil (AM14) + D-glucuronate + H+  (cytosol)
   Genes: 1090926.6.4372_56.peg

39. AM1c-glucuronide (cyclosporine) beta-glucuronidase
   AM1c-glucuronide (cyclosporine) + H2O -> AM1c (cyclosporine) + D-glucuronate  (cytosol)
   Genes: 1090926.6.4372_56.peg

40. N-(4-Hydroxyphenyl)Propanamide Glucuronide (AM5 Glucuronide) beta-glucuronidase
   N-(4-Hydroxyphenyl)Propanamide Glucuronide (AM5 Glucuronide) + H2O -> N-(4-Hydroxyphenyl)Propanamide (AM5) + D-glucuronate + H+  (cytosol)
   Genes: 1090926.6.4372_56.peg

41. Desmethylnoralfentanil Glucuronide (AM6 Glucuronide) beta-glucuronidase
   Desmethylnoralfentanil Glucuronide (AM6 Glucuronide) + H2O -> Desmethylnoralfentanil (AM6) + D-glucuronate + H+  (cytosol)
   Genes: 1090926.6.4372_56.peg

42. Carboxylamiodarone Glucuronide (M19) beta-glucuronidase
   Carboxylamiodarone Glucuronide (M19) + H2O -> Carboxylamiodarone (M12) + D-glucuronate + H+  (cytosol)
   Genes: 1090926.6.4372_56.peg

43. Amiodarone Glucuronide (M16) beta-glucuronidase
   Amiodarone Glucuronide (M16) + H2O -> Amiodarone + D-glucuronate + H+  (cytosol)
   Genes: 1090926.6.4372_56.peg

44. Amantadine M6 Glucuronide beta-glucuronidase
   Amantadine M6 Glucuronide + H2O -> Oxidation Product Of M3 M6 + D-glucuronate  (cytosol)
   Genes: 1090926.6.4372_56.peg

45. 4-Aminobenzoylglycine Glucuronide beta-glucuronidase
   4-Aminobenzoylglycine Glucuronide + H2O -> 4-Aminobenzoylglycine + D-glucuronate  (cytosol)
   Genes: 1090926.6.4372_56.peg

46. atorvastatin-acyl-glucuronide / G2 beta-glucuronidase
   atorvastatin-acyl-glucuronide / G2 -> atorvastatin-lactone + D-glucuronate  (cytosol)
   Genes: 1090926.6.4372_56.peg

47. atorvastatin-ether-glucuronide -G1 beta-glucuronidase
   atorvastatin-ether-glucuronide -G1 + 2 H2O -> atorvastatin-acid + 2 D-glucuronate  (cytosol)
   Genes: 1090926.6.4372_56.peg

48. atorvastatin-lactone-ether-glucuronide / G3 beta-glucuronidase
   atorvastatin-lactone-ether-glucuronide / G3 + H2O -> atorvastatin-lactone + D-glucuronate  (cytosol)
   Genes: 1090926.6.4372_56.peg

49. Bis-(P-Hydroxy-Phenyl)-Pyridyl-2-Methane Glucuronide beta-glucuronidase
   Bis-(P-Hydroxy-Phenyl)-Pyridyl-2-Methane Glucuronide + H2O -> (Bis-(P-Hydroxyphenyl)-Pyridyl-2-Methane + D-glucuronate + H+  (cytosol)
   Genes: 1090926.6.4372_56.peg

50. BILR M10 beta-glucuronidase
   BILR M10 + H2O -> BILR 355 + D-glucuronate + H+  (cytosol)
   Genes: 1090926.6.4372_56.peg

51. BILR M12 beta-glucuronidase
   BILR M12 + H2O -> BILR M7 + D-glucuronate + H+  (cytosol)
   Genes: 1090926.6.4372_56.peg

52. BILR M15 beta-glucuronidase
   BILR M15 + H2O -> BILR M14 + D-glucuronate + H+  (cytosol)
   Genes: 1090926.6.4372_56.peg

53. BILR M16 beta-glucuronidase
   BILR M16 + H2O -> BILR 355 + D-glucuronate + H+  (cytosol)
   Genes: 1090926.6.4372_56.peg

54. Bosentan Glucuronide beta-glucuronidase
   Bosentan Glucuronide + H2O -> Bosentan + D-glucuronate + H+  (cytosol)
   Genes: 1090926.6.4372_56.peg

55. Benzoic Acid Glucuronide beta-glucuronidase
   Benzoic Acid Glucuronide + H2O -> benzoate + D-glucuronate + H+  (cytosol)
   Genes: 1090926.6.4372_56.peg

56. Chloramphenicol Microbiota nitroreduction, periplasmatic
   Chloramphenicol [periplasm] + H+ [cytosol] + NADPH [cytosol] <-> H2O [cytosol] + NADP+ [cytosol] + Nitrosochloramphenicol [periplasm]

57. S-carboxy ibuprofen beta-glucuronidase
   S-carboxy ibuprofen glucuronide + H2O -> S-carboxy ibuprofen + D-glucuronate + H+  (cytosol)
   Genes: 1090926.6.4372_56.peg

58. Carbamazepine Glucuronide beta-glucuronidase
   Carbamazepine Glucuronide + H2O -> Carbamazepine + D-glucuronate  (cytosol)
   Genes: 1090926.6.4372_56.peg

59. Cytochrome Cbb3 oxidase (Ubiquinol), periplasmatic
   4 H+ [cytosol] + 0.5 O2 [cytosol] + Ubiquinol-8 [cytosol] -> H2O [cytosol] + 4 H+ [periplasm] + Ubiquinone-8 [cytosol]

60. CD6168 Glucuronide beta-glucuronidase
   CD6168 Glucuronide + H2O -> CD6168 + D-glucuronate + 2 H+  (cytosol)
   Genes: 1090926.6.4372_56.peg

61. Chloramphenicol 3-Glucuronide beta-glucuronidase
   Chloramphenicol 3-Glucuronide + H2O -> Chloramphenicol + D-glucuronate  (cytosol)
   Genes: 1090926.6.4372_56.peg

62. Carboxycelecoxib Glucuronide beta-glucuronidase
   Carboxycelecoxib Glucuronide + H2O -> Carboxycelecoxib + D-glucuronate + H+  (cytosol)
   Genes: 1090926.6.4372_56.peg

63. Celecoxib Glucuronide beta-glucuronidase
   Celecoxib Glucuronide + H2O -> Celecoxib + D-glucuronate  (cytosol)
   Genes: 1090926.6.4372_56.peg

64. Clopidogrel Acyl-Beta-D-Glucuronide beta-glucuronidase
   Clopidogrel Acyl-Beta-D-Glucuronide + H2O -> Clopidogrel Carboxylic Acid + D-glucuronate  (cytosol)
   Genes: 1090926.6.4372_56.peg

65. cerivastatin-M1-glucuronide beta-glucuronidase
   cerivastatin-M1-glucuronide + H2O -> cerivastatin-M1 + D-glucuronate  (cytosol)
   Genes: 1090926.6.4372_56.peg

66. cerivastatin-M23-glucuronide beta-glucuronidase
   cerivastatin-M23-glucuronide + H2O -> cerivastatin-M23 + D-glucuronate  (cytosol)
   Genes: 1090926.6.4372_56.peg

67. Clonazepam Microbiota nitroreduction, periplasmatic
   Clonazepam [periplasm] + 3 H+ [cytosol] + 3 NADPH [cytosol] <-> 7-Aminoclonazepam [periplasm] + 2 H2O [cytosol] + 3 NADP+ [cytosol]

68. Deaminated Amiodarone Glucuronide (M14) beta-glucuronidase
   Deaminated Amiodarone Glucuronide (M14) + H2O -> Deaminated Amiodarone (M5) + D-glucuronate  (cytosol)
   Genes: 1090926.6.4372_56.peg

69. Diclofenac Acyl Glucuronide beta-glucuronidase
   Diclofenac Acyl Glucuronide + H2O -> Diclofenac + D-glucuronate + H+  (cytosol)
   Genes: 1090926.6.4372_56.peg

70. Di-N-Desethylamiodarone Glucuronide Conjugate (DDEA_Glc) beta-glucuronidase
   Di-N-Desethylamiodarone Glucuronide Conjugate (DDEA_Glc) + H2O -> Di-N-Desethylamiodarone (DDEA) + D-glucuronate  (cytosol)
   Genes: 1090926.6.4372_56.peg

71. Desmethylastemozole Glucuronide beta-glucuronidase
   Desmethylastemozole Glucuronide + H2O -> Desmethylastemizole + D-glucuronate  (cytosol)
   Genes: 1090926.6.4372_56.peg

72. Digoxin 16-Glucuronide beta-glucuronidase
   Digoxin 16-Glucuronide + H2O -> Digoxin + D-glucuronate + H+  (cytosol)
   Genes: 1090926.6.4372_56.peg

73. Deleobuvir Glucuronide beta-glucuronidase
   Deleobuvir Glucuronide + H2O -> Deleobuvir + D-glucuronate + 2 H+  (cytosol)
   Genes: 1090926.6.4372_56.peg

74. Donepezil Metabolite M11 beta-glucuronidase
   Donepezil Metabolite M11 + H2O -> 6-O-Desmethyldonepezil + D-glucuronate  (cytosol)
   Genes: 1090926.6.4372_56.peg

75. Donepezil Metabolite M12 beta-glucuronidase
   Donepezil Metabolite M12 + H2O -> 5-O-Desmethyl Donepezil + D-glucuronate  (cytosol)
   Genes: 1090926.6.4372_56.peg

76. Donepezil Metabolite M13 beta-glucuronidase
   Donepezil Metabolite M13 + H2O -> Donepezil Metabolite M9 + D-glucuronate  (cytosol)
   Genes: 1090926.6.4372_56.peg

77. Donepezil Metabolite M14 beta-glucuronidase
   Donepezil Metabolite M14 + H2O -> Donepezil Metabolite M9 + D-glucuronate  (cytosol)
   Genes: 1090926.6.4372_56.peg

78. Etravarine Dihydroxylated Glucuronide beta-glucuronidase
   Etravarine Dihydroxylated Glucuronide + H2O -> Etravarine Dihydroxylated (M4, M5, M6) + D-glucuronate + H+  (cytosol)
   Genes: 1090926.6.4372_56.peg

79. Dihydroxyvoriconazole Glucuronide beta-glucuronidase
   Dihydroxyvoriconazole Glucuronide + H2O -> Dihydroxyvoriconazole + D-glucuronate + H+  (cytosol)
   Genes: 1090926.6.4372_56.peg

80. Dextrorphan O-Glucuronide beta-glucuronidase
   Dextrorphan O-Glucuronide + H2O -> Dextrorphan + D-glucuronate + H+  (cytosol)
   Genes: 1090926.6.4372_56.peg

81. Efavirenz Glucuronide beta-glucuronidase
   Efavirenz Glucuronide + H2O -> Efavirenz + D-glucuronate + H+  (cytosol)
   Genes: 1090926.6.4372_56.peg

82. Eltrombopag Glucuronide (M2) beta-glucuronidase
   Eltrombopag Glucuronide (M2) + H2O -> Eltrombopag + D-glucuronate + H+  (cytosol)
   Genes: 1090926.6.4372_56.peg

83. Eltrombopag M4 (Glucuronide Conjugate) beta-glucuronidase
   Eltrombopag M4 (Glucuronide Conjugate) + H2O -> D-glucuronate + H+ + Sb_Y (Intermediate Of M4)  (cytosol)
   Genes: 1090926.6.4372_56.peg

84. Estradiol-17-glucuronide beta-glucuronidase
   17beta-estradiol 3-glucosiduronic acid + H2O -> Estradiol c + D-glucuronate + H+  (cytosol)
   Genes: 1090926.6.4372_56.peg

85. Estriol-16-glucuronide beta-glucuronidase
   16-Glucuronide-estriol + H2O -> Estriol c + D-glucuronate + H+  (cytosol)
   Genes: 1090926.6.4372_56.peg

86. Estrone-3-glucuronide beta-glucuronidase
   estrone 3-glucosiduronic acid + H2O -> Estrone cytosol + D-glucuronate + H+  (cytosol)
   Genes: 1090926.6.4372_56.peg

87. Ezetimibe Glucuronide beta-glucuronidase
   Ezetimibe Glucuronide + H2O -> Ezetimibe + D-glucuronate  (cytosol)
   Genes: 1090926.6.4372_56.peg

88. Cytosine Deaminase (5-Fluorocytosine)
   5-Fluorocytosine + H2O + H+ -> 5-Fluorouracil + Ammonium  (cytosol)
   Genes: 1090926.6.3008.peg

89. Cytosine Deaminase (5-Fluorocytosine), periplasmatic
   5-Fluorocytosine + H2O + H+ -> 5-Fluorouracil + Ammonium  (periplasm)

90. fluvstatin-glucuronide beta-glucuronidase
   fluvstatin-glucuronide + H2O -> fluvastatin + D-glucuronate  (cytosol)
   Genes: 1090926.6.4372_56.peg

91. des-isopropyl-dihydro-fluvastatin-tetranor-glucuronide beta-glucuronidase
   des-isopropyl-dihydro-fluvastatin-tetranor-glucuronide + H2O -> des-isopropyl-dihydro-fluvastatin-tetranor + D-glucuronate  (cytosol)
   Genes: 1090926.6.4372_56.peg

92. Galantamine Glucuronide beta-glucuronidase
   Galantamine Glucuronide + H2O -> D-glucuronate + Galantamine  (cytosol)
   Genes: 1090926.6.4372_56.peg

93. Gemfibrozil 1-O-Beta-Glucuronide beta-glucuronidase
   Gemfibrozil 1-O-Beta-Glucuronide + H2O -> D-glucuronate + Gemfibrozil + H+  (cytosol)
   Genes: 1090926.6.4372_56.peg

94. M3 Glucuronide beta-glucuronidase
   M3 Glucuronide + H2O -> D-glucuronate + Gemfibrozil M3 (Benzoic Acid Metabolite) + H+  (cytosol)
   Genes: 1090926.6.4372_56.peg

95. M2 Glucuronide beta-glucuronidase
   M2 Glucuronide + H2O -> D-glucuronate + Gemfibrozil M2 (Benzyl Alcohol Metabolite) + H+  (cytosol)
   Genes: 1090926.6.4372_56.peg

96. M1 Glucuronide beta-glucuronidase
   M1 Glucuronide + H2O -> D-glucuronate + Gemfibrozil M1 (4-Ring Hydroxylated Metabolite) + H+  (cytosol)
   Genes: 1090926.6.4372_56.peg

97. glucuronide-thiomethyl-acetaminophen conjugate beta-glucuronidase
   glucuronide-thiomethyl-acetaminophen conjugate + H2O -> D-glucuronate + thiomethyl-conjugate-acetaminophen  (cytosol)
   Genes: 1090926.6.4372_56.peg

98. H+/K+ Gastric/Non-Gastric P-ATPase And ABC ATPase, periplasmatic, EC 3.6.3.10, 3.6.3.12
   ATP [cytosol] + H2O [cytosol] + potassium [periplasm] -> ADP [cytosol] + H+ [periplasm] + potassium [cytosol] + phosphate [cytosol]

99. Hesperetin 3 7-Diglucuronide beta-glucuronidase
   H2O + Hesperetin 3,7-Diglucuronide -> D-glucuronate + Hesperetin 7-O-Glucuronide (Aglycone Of Hesperidin)  (cytosol)
   Genes: 1090926.6.4372_56.peg

100. Hesperetin 7-O-Glucuronide (Aglycone Of Hesperidin) beta-glucuronidase
   H2O + Hesperetin 7-O-Glucuronide (Aglycone Of Hesperidin) -> D-glucuronate + Hesperetin  (cytosol)
   Genes: 1090926.6.4372_56.peg

101. Hesperetin 3 7-Diglucuronide beta-glucuronidase
   H2O + Hesperetin 3,7-Diglucuronide -> D-glucuronate + Hesperetin 3-O-Glucuronide (Aglycone Of Hesperidin)  (cytosol)
   Genes: 1090926.6.4372_56.peg

102. Hesperetin 3-O-Glucuronide (Aglycone Of Hesperidin) beta-glucuronidase
   H2O + Hesperetin 3-O-Glucuronide (Aglycone Of Hesperidin) -> D-glucuronate + Hesperetin  (cytosol)
   Genes: 1090926.6.4372_56.peg

103. Hesperetin 3-O-Glucuronide 7-Sulfate beta-glucuronidase
   H2O + Hesperetin 3-O-Glucuronide 7-Sulfate -> D-glucuronate + H+ + Hesperetin 7-O-Sulfate  (cytosol)
   Genes: 1090926.6.4372_56.peg

104. Hesperetin 7-O-Glucuronide 3-Sulfate beta-glucuronidase
   H2O + Hesperetin 7-O-Glucuronide 3-Sulfate -> D-glucuronate + H+ + Hesperetin 3-O-Sulfate  (cytosol)
   Genes: 1090926.6.4372_56.peg

105. ibuprofen acyl glucuronide beta-glucuronidase
   H2O + ibuprofen acyl glucuronide -> D-glucuronate + H+ + ibuprofen-S  (cytosol)
   Genes: 1090926.6.4372_56.peg

106. Indomethacin Glucuronide beta-glucuronidase
   H2O + Indomethacin Glucuronide -> D-glucuronate + H+ + Indomethacin  (cytosol)
   Genes: 1090926.6.4372_56.peg

107. Indanyl Glucuronide M1 beta-glucuronidase
   H2O + Indanyl Glucuronide M1 -> D-glucuronate + H+ + Indinavir  (cytosol)
   Genes: 1090926.6.4372_56.peg

108. 5-aminosalicylic acid acetylation
   Acetyl-CoA + Isoniazid <-> N-Acetylisoniazid + CoA  (cytosol)
   Genes: 1090926.6.4245_48.peg

109. Isosorbide 5-Mononitrate 2-Beta-D-Glucuronide beta-glucuronidase
   H2O + Isosorbide 5-Mononitrate 2-Beta-D-Glucuronide -> D-glucuronate + Isosorbide 5-Mononitrate  (cytosol)
   Genes: 1090926.6.4372_56.peg

110. Ketoprofen Glucuronide beta-glucuronidase
   H2O + Ketoprofen Glucuronide -> D-glucuronate + H+ + Ketoprofen (2-(3-Benzoylphenyl)Propionic Acid)  (cytosol)
   Genes: 1090926.6.4372_56.peg

111. Losartan-N1-glucuronide beta-glucuronidase
   H2O + Losartan-N1-glucuronide -> D-glucuronate + H+ + Losartan  (cytosol)
   Genes: 1090926.6.4372_56.peg

112. Losartan-M4 (glucuronide derivative) beta-glucuronidase
   H2O + Losartan-M4 (glucuronide derivative) -> D-glucuronate + H+ + Losartan-E3174/ losartan-M6  (cytosol)
   Genes: 1090926.6.4372_56.peg

113. Losartan-N2-glucuronide / Losartan-M7 beta-glucuronidase
   H2O + Losartan-N2-glucuronide / Losartan-M7 -> D-glucuronate + H+ + Losartan  (cytosol)
   Genes: 1090926.6.4372_56.peg

114. Midazolam-glucuronide beta-glucuronidase
   H2O + Midazolam-Glucuronide -> D-glucuronate + H+ + Midazolam  (cytosol)
   Genes: 1090926.6.4372_56.peg

115. Midazolam Glucuronide beta-glucuronidase
   H2O + Midazolam Glucuronide -> D-glucuronate + Midazolam  (cytosol)
   Genes: 1090926.6.4372_56.peg

116. Misonidazole Glucuronide beta-glucuronidase
   H2O + Misonidazole Glucuronide -> D-glucuronate + Misonidazole  (cytosol)
   Genes: 1090926.6.4372_56.peg

117. Morphine 3-Glucuronide beta-glucuronidase
   H2O + Morphine 3-Glucuronide -> D-glucuronate + H+ + Morphine  (cytosol)
   Genes: 1090926.6.4372_56.peg

118. Morphine 6-Glucuronide beta-glucuronidase
   H2O + Morphine 6-Glucuronide -> D-glucuronate + H+ + Morphine  (cytosol)
   Genes: 1090926.6.4372_56.peg

119. Metronidazole Beta-D-Glucuronide beta-glucuronidase
   H2O + Metronidazole Beta-D-Glucuronide -> D-glucuronate + Metronidazole  (cytosol)
   Genes: 1090926.6.4372_56.peg

120. Nisoldipine (M5) Glucuronide beta-glucuronidase
   H2O + Nisoldipine (M5) Glucuronide -> D-glucuronate + H+ + Nisoldipine (M5)  (cytosol)
   Genes: 1090926.6.4372_56.peg

121. Norverapamil Glucuronide beta-glucuronidase
   H2O + H+ + Norverapamil Glucuronide -> D-glucuronate + Norverapamil  (cytosol)
   Genes: 1090926.6.4372_56.peg

122. beta-glucuronidase reaction product export Norverapamil, periplasmatic
   Norverapamil [cytosol] -> Norverapamil [periplasm]

123. Nitrazepam Microbiota nitroreduction, periplasmatic
   3 H+ [periplasm] + 3 NADPH [cytosol] + Nitrazepam, Benzalin, Neozepam [periplasm] <-> 7-Amino Nitrozepam [periplasm] + 2 H2O [periplasm] + 3 NADP+ [cytosol]

124. N-Hydroxylated Phenacetin Glucuronide beta-glucuronidase
   N-Hydroxylated Phenacetin Glucuronide + H2O -> N-Hydroxylated Phenacetin + D-glucuronate  (cytosol)
   Genes: 1090926.6.4372_56.peg

125. O-Desmethylepigalantamine Glucuronide beta-glucuronidase
   H2O + O-Desmethylepigalantamine Glucuronide -> D-glucuronate + O-Desmethylepigalantamine  (cytosol)
   Genes: 1090926.6.4372_56.peg

126. O-Desmethylgalantamine Glucuronide beta-glucuronidase
   H2O + O-Desmethylgalantamine Glucuronide -> D-glucuronate + O-Desmethylgalantamine  (cytosol)
   Genes: 1090926.6.4372_56.peg

127. Etravarine Monohydroxylated Glucuronide (M7) beta-glucuronidase
   H2O + Etravarine Monohydroxylated Glucuronide (M7) -> D-glucuronate + H+ + Etravarine Monohydroxylated (M1, M2, M3)  (cytosol)
   Genes: 1090926.6.4372_56.peg

128. Phenobarbital O-Glucuronide beta-glucuronidase
   H2O + Phenobarbital O-Glucuronide -> D-glucuronate + P-Hydroxyphenobarbital  (cytosol)
   Genes: 1090926.6.4372_56.peg

129. 3-(3-Hydroxyphenyl)Propionate Glucuronide beta-glucuronidase
   H2O + 3-(3-Hydroxyphenyl)Propionate Glucuronide -> D-glucuronate + p-hydroxyphenylpropionic acid  (cytosol)
   Genes: 1090926.6.4372_56.peg

130. Phenacetin Glucuronide beta-glucuronidase
   H2O + Phenacetin Glucuronide -> N-Hydroxylated Phenacetin + D-glucuronate  (cytosol)
   Genes: 1090926.6.4372_56.peg

131. Probenecid Acyl Beta-D-Glucuronide beta-glucuronidase
   H2O + Probenecid Acyl Beta-D-Glucuronide -> D-glucuronate + H+ + Probenecid  (cytosol)
   Genes: 1090926.6.4372_56.peg

132. Prontosil Glucuronide beta-glucuronidase
   H2O + Prontosil Glucuronide -> D-glucuronate + Prontosil  (cytosol)
   Genes: 1090926.6.4372_56.peg

133. Propranolol Glucuronide beta-glucuronidase
   H2O + Propranolol Glucuronide -> D-glucuronate + Propranolol  (cytosol)
   Genes: 1090926.6.4372_56.peg

134. Paroxetine Mii Glucuronide beta-glucuronidase
   H2O + Paroxetine Mii Glucuronide -> D-glucuronate + H+ + Paroxetine Mii  (cytosol)
   Genes: 1090926.6.4372_56.peg

135. Paroxetine Mi Glucuronide beta-glucuronidase
   H2O + Paroxetine Mi Glucuronide -> D-glucuronate + H+ + Paroxetine Mi  (cytosol)
   Genes: 1090926.6.4372_56.peg

136. pitavastatin-glucuronide beta-glucuronidase
   2 H2O + pitavastatin-glucuronide -> 2 D-glucuronate + 2 H+ + pitavastatin  (cytosol)
   Genes: 1090926.6.4372_56.peg

137. pravastatin glucuronide beta-glucuronidase
   H2O + pravastatin glucuronide -> D-glucuronate + pravastatin  (cytosol)
   Genes: 1090926.6.4372_56.peg

138. Lactam N-Glucuronide Of R406 beta-glucuronidase
   H2O + Lactam N-Glucuronide Of R406 -> D-glucuronate + H+ + R406  (cytosol)
   Genes: 1090926.6.4372_56.peg

139. Glucuronide R529 beta-glucuronidase
   H2O + Glucuronide R529 -> D-glucuronate + H+ + R529  (cytosol)
   Genes: 1090926.6.4372_56.peg

140. Regorafenib-glucuronide beta-glucuronidase
   H2O + regorafenib-N-ß-glucuronide -> D-glucuronate + H+ + Regorafenib  (cytosol)
   Genes: 1090926.6.4372_56.peg

141. Repaglinide Acyl-Beta-D-Glucuronide beta-glucuronidase
   H2O + Repaglinide Acyl-Beta-D-Glucuronide -> D-glucuronate + H+ + Repaglinide  (cytosol)
   Genes: 1090926.6.4372_56.peg

142. SKF 104557 Carbamyl Glucuronide beta-glucuronidase
   H2O + SKF 104557 Carbamyl Glucuronide -> CO2 + D-glucuronate + H+ + SKF 104557 (N-Despropyl Ropinirole)  (cytosol)
   Genes: 1090926.6.4372_56.peg

143. SKF 96990 Glucuronide beta-glucuronidase
   H2O + SKF 96990 Glucuronide -> D-glucuronate + SKF 96990  (cytosol)
   Genes: 1090926.6.4372_56.peg

144. SKF 89124 Glucuronide beta-glucuronidase
   H2O + SKF 89124 Glucuronide -> D-glucuronate + Hydroxy Ropinirole  (cytosol)
   Genes: 1090926.6.4372_56.peg

145. rosuvastatin-glucuronide beta-glucuronidase
   2 H2O + rosuvastatin-glucuronide -> 2 D-glucuronate + 2 H+ + rosuvastatin  (cytosol)
   Genes: 1090926.6.4372_56.peg

146. R-6-Hydroxywarfarin Glucuronate beta-glucuronidase
   R-6-Hydroxywarfarin Glucuronate + H2O -> R-6-Hydroxywarfarin + D-glucuronate + 2 H+  (cytosol)
   Genes: 1090926.6.4372_56.peg

147. R-7-Hydroxy Warfarin Glucuronate beta-glucuronidase
   R-7-Hydroxy Warfarin Glucuronate + H2O -> R-7-Hydroxywarfarin + D-glucuronate + 2 H+  (cytosol)
   Genes: 1090926.6.4372_56.peg

148. R-8-Hydroxywarfarin Glucuronate beta-glucuronidase
   R-8-Hydroxywarfarin Glucuronate + H2O -> R-8-Hydroxywarfarin + D-glucuronate + 2 H+  (cytosol)
   Genes: 1090926.6.4372_56.peg

149. SCH 488128 beta-glucuronidase
   H2O + SCH 488128 -> Ezetimibe + D-glucuronate  (cytosol)
   Genes: 1090926.6.4372_56.peg

150. SCH 57871 Glucuronide beta-glucuronidase
   H2O + SCH 57871 Glucuronide -> D-glucuronate + SCH 57871  (cytosol)
   Genes: 1090926.6.4372_56.peg

151. Selenate reductase (2-demethylmenaquinone), periplasmatic
   2-Demethylmenaquinol 8 [cytosol] + selenate [periplasm] -> 2-Demethylmenaquinone 8 [cytosol] + H2O [periplasm] + selenite [periplasm]

152. Selenate reductase (Menaquinol), periplasmatic
   Menaquinol 8 [cytosol] + selenate [periplasm] -> H2O [periplasm] + Menaquinone 8 [cytosol] + selenite [periplasm]

153. Nw 1689 Acyl Glucuronide beta-glucuronidase
   H2O + Nw 1689 Acyl Glucuronide -> D-glucuronate + H+ + Nw 1689 (N-Dealkylated Safinamide)  (cytosol)
   Genes: 1090926.6.4372_56.peg

154. Sulfathiazole Glucuronide beta-glucuronidase
   H2O + Sulfathiazole Glucuronide -> D-glucuronate + Sulfathiazole  (cytosol)
   Genes: 1090926.6.4372_56.peg

155. simvastatin-acyl-glucuronide beta-glucuronidase
   H2O + simvastatin-acyl-glucuronide -> D-glucuronate + H+ + simvastatin dihydroxy acid form  (cytosol)
   Genes: 1090926.6.4372_56.peg

156. 2-Sulfamoylacetylphenol Glucuronide beta-glucuronidase
   H2O + 2-Sulfamoylacetylphenol Glucuronide -> D-glucuronate + H+ + 2-Sulfamoylacetylphenol  (cytosol)
   Genes: 1090926.6.4372_56.peg

157. SN38 glucuronide beta-glucuronidase
   H2O + SN38 glucuronide -> D-glucuronate + H+ + SN-38  (cytosol)
   Genes: 1090926.6.4372_56.peg

158. Sulfinpyrazone Glucuronide beta-glucuronidase
   H2O + Sulfinpyrazone Glucuronide -> D-glucuronate + Sulfinpyrazone  (cytosol)
   Genes: 1090926.6.4372_56.peg

159. Sulfinpyrazone Sulfone Glucuronide beta-glucuronidase
   H2O + Sulfinpyrazone Sulfone Glucuronide -> D-glucuronate + Sulfinpyrazone Sulfone  (cytosol)
   Genes: 1090926.6.4372_56.peg

160. Sitagliptin M3 (Ether Glucuronide Conjugate Of A Hydroxylated Derivative) beta-glucuronidase
   H2O + Sitagliptin M3 (Ether Glucuronide Conjugate Of A Hydroxylated Derivative) -> D-glucuronate + Sitagliptin  (cytosol)
   Genes: 1090926.6.4372_56.peg

161. Sitagliptin M4 (N-Carbomyl Glucuronide Conjugate) beta-glucuronidase
   H2O + H+ + Sitagliptin M4 (N-Carbomyl Glucuronide Conjugate) -> CO2 + D-glucuronate + Sitagliptin  (cytosol)
   Genes: 1090926.6.4372_56.peg

162. S-4-Hydroxywarfarin Glucuronate beta-glucuronidase
   S-4-Hydroxywarfarin Glucuronate + H2O -> S-4-Hydroxywarfarin + D-glucuronate + 2 H+  (cytosol)
   Genes: 1090926.6.4372_56.peg

163. S-6-Hydroxywarfarin Glucuronate beta-glucuronidase
   S-6-Hydroxywarfarin Glucuronate + H2O -> S-6-Hydroxywarfarin + D-glucuronate + 2 H+  (cytosol)
   Genes: 1090926.6.4372_56.peg

164. N-(2-Methyl-3-Chlorophenyl)-Anthranilic Acid beta-glucuronidase
   H2O + N-(2-Methyl-3-Chlorophenyl)-Anthranilic Acid -> D-glucuronate + H+ + Tolfenamic Acid  (cytosol)
   Genes: 1090926.6.4372_56.peg

165. Troglitazone Glucuronide beta-glucuronidase
   H2O + Troglitazone Glucuronide -> D-glucuronate + Troglitazone  (cytosol)
   Genes: 1090926.6.4372_56.peg

166. NAD(P) transhydrogenase, periplasmatic, EC 1.6.1.1
   2 H+ [periplasm] + NADH [cytosol] + NADP+ [cytosol] -> 2 H+ [cytosol] + NAD+ [cytosol] + NADPH [cytosol]

167. N-(2-Hydroxymethyl-3-Chlorophenyl)-Anthranilic Acid beta-glucuronidase
   H2O + N-(2-Hydroxymethyl-3-Chlorophenyl)-Anthranilic Acid -> D-glucuronate + H+ + Tolfenamic Acid 2  (cytosol)
   Genes: 1090926.6.4372_56.peg

168. N-(2-Hydroxymethyl-3-Chloro-4-Hydroxyphenyl)-Anthranilic Acid beta-glucuronidase
   H2O + N-(2-Hydroxymethyl-3-Chloro-4-Hydroxyphenyl)-Anthranilic Acid -> D-glucuronate + H+ + Tolfenamic Acid 2A  (cytosol)
   Genes: 1090926.6.4372_56.peg

169. N-(2-Formyl-3-Chlorophenyl) Anthranilic Acid beta-glucuronidase
   H2O + N-(2-Formyl-3-Chlorophenyl) Anthranilic Acid -> D-glucuronate + H+ + Tolfenamic Acid 3  (cytosol)
   Genes: 1090926.6.4372_56.peg

170. Tolfenamic Acid M4A beta-glucuronidase
   H2O + Tolfenamic Acid M4A -> D-glucuronate + H+ + Tolfenamic Acid 1A  (cytosol)
   Genes: 1090926.6.4372_56.peg

171. N-(2-Methyl-3- Chloro-4-Hydroxyphenyl)-Anthranilic Acid beta-glucuronidase
   H2O + N-(2-Methyl-3- Chloro-4-Hydroxyphenyl)-Anthranilic Acid -> D-glucuronate + H+ + Tolfenamic Acid 1A  (cytosol)
   Genes: 1090926.6.4372_56.peg

172. Tolfenamic Acid M5A beta-glucuronidase
   H2O + Tolfenamic Acid M5A -> D-glucuronate + Tolfenamic Acid 1B  (cytosol)
   Genes: 1090926.6.4372_56.peg

173. Tolfenamic Acid M5B beta-glucuronidase
   H2O + Tolfenamic Acid M5B -> D-glucuronate + N-(2-Methyl-3-Chloro-5-Hydroxyphenyl)-Anthranilic Acid  (cytosol)
   Genes: 1090926.6.4372_56.peg

174. N-(2-Methyl-3-Chloro-5-Hydroxyphenyl)-Anthranilic Acid beta-glucuronidase
   H2O + N-(2-Methyl-3-Chloro-5-Hydroxyphenyl)-Anthranilic Acid -> D-glucuronate + H+ + Tolfenamic Acid 1B  (cytosol)
   Genes: 1090926.6.4372_56.peg

175. N-(2-Carboxy-3-Chlorophenyl)-Anthranilic Acid beta-glucuronidase
   H2O + N-(2-Carboxy-3-Chlorophenyl)-Anthranilic Acid -> D-glucuronate + H+ + Tolfenamic Acid 4  (cytosol)
   Genes: 1090926.6.4372_56.peg

176. N-(2-Methyl-3-Chloro-4-Metoxyphenyl)-Anthranilic Acid beta-glucuronidase
   H2O + N-(2-Methyl-3-Chloro-4-Metoxyphenyl)-Anthranilic Acid -> D-glucuronate + H+ + Tolfenamic Acid 1X  (cytosol)
   Genes: 1090926.6.4372_56.peg

177. Telmisartan Glucuronide beta-glucuronidase
   H2O + Telmisartan Glucuronide -> D-glucuronate + H+ + Telmisartan  (cytosol)
   Genes: 1090926.6.4372_56.peg

178. Tolcapone N-Acetyl Amino Glucuronide beta-glucuronidase
   H2O + Tolcapone N-Acetyl Amino Glucuronide -> D-glucuronate + Tolcapone N-Acetyl Amino Metabolite  (cytosol)
   Genes: 1090926.6.4372_56.peg

179. Tolcapone Amine Glucuronide beta-glucuronidase
   H2O + Tolcapone Amine Glucuronide -> D-glucuronate + Tolcapone Amine Derivative  (cytosol)
   Genes: 1090926.6.4372_56.peg

180. Tolcapone 3-Beta-D-Glucuronide beta-glucuronidase
   H2O + Tolcapone 3-Beta-D-Glucuronide -> D-glucuronate + Tolcapone  (cytosol)
   Genes: 1090926.6.4372_56.peg

181. Tempol 1-O-Glucuronide And 4-O-Glucoside beta-glucuronidase
   H2O + Tempol 1-O-Glucuronide And 4-O-Glucoside -> D-glucuronate + H+ + Tempol 4-O-Glucoside  (cytosol)
   Genes: 1090926.6.4372_56.peg

182. Tempol 4-O-Glucuronide beta-glucuronidase
   H2O + Tempol 4-O-Glucuronide -> D-glucuronate + H+ + Tempol Hydroxylamine  (cytosol)
   Genes: 1090926.6.4372_56.peg

183. thiomethyl-sulphoxide-acetaminophen-glucuronide beta-glucuronidase
   H2O + thiomethyl-sulphoxide-acetaminophen-glucuronide -> D-glucuronate + thiomethyl-sulphoxide-conjugate-acetaminophen  (cytosol)
   Genes: 1090926.6.4372_56.peg

184. Eltrombopag M3 (Glucuronide Conjugate) beta-glucuronidase
   2 S-Adenosyl-L-homocysteine + Eltrombopag M3 (Glucuronide Conjugate) + 4 H+ + 2 NADH -> 2 S-Adenosyl-L-methionine + D-glucuronate + 2 NAD+ + Sb-611855 (Intermediate Of M3)  (cytosol)
   Genes: 1090926.6.4372_56.peg

185. glucuronide-conjugate of 3-methoxy-acetaminophen beta-glucuronidase
   S-Adenosyl-L-methionine + glucuronide-conjugate of 3-methoxy-acetaminophen + H2O -> 3-methoxy-acetaminophen + S-Adenosyl-L-homocysteine + D-glucuronate + H+  (cytosol)
   Genes: 1090926.6.4372_56.peg

Genes: 1090926.6.4372_56.peg, 1090926.6.2509_36.peg, 1090926.6.4245_48.peg, 1090926.6.3008.peg